One subsystem of EMBL GEMs Edwardsiella anguillarum ET080813, a genome-scale metabolic model of Edwardsiella anguillarum ET080813: 40 reactions and 24 genes.
The model file names no subsystems; reactions are grouped by the subsystem or pathway that their identifiers have in BiGG, VMH, KEGG or MetaCyc, so a group may be only a fragment of its pathway.

1. Acetyl-CoA C-acetyltransferase, EC 2.3.1.9
   2 Acetyl-CoA ⇌ Acetoacetyl-CoA + CoA  (cytosol)
   Genes: ETEE_RS18295 [WP_034164858_1]

2. Acetyl-CoA carboxylase, EC 6.4.1.2
   Acetyl-CoA + ATP + Bicarbonate → ADP + H+ + Malonyl-CoA + Phosphate  (cytosol)
   Genes: accC [WP_012849957_1] and accD [WP_034162650_1] and accA [WP_034163229_1] and accB [WP_034164819_1]

3. Malonyl-CoA-ACP transacylase, EC 2.3.1.86
   Acyl carrier protein + Malonyl-CoA ⇌ CoA + Malonyl-[acyl-carrier protein]  (cytosol)
   Genes: fabD [WP_034165764_1] or (acpP [WP_005293837_1] and fabD [WP_034165764_1])

4. Beta-ketoacyl-ACP synthase, EC 2.3.1.86
   Acetyl-ACP + H+ + Malonyl-[acyl-carrier protein] → Acyl carrier protein + Acetoacetyl-ACP + CO2  (cytosol)
   Genes: fabB [WP_034162660_1] or fabF [WP_034165766_1] or ETEE_RS12240 [WP_034171853_1] or ETEE_RS12225 [WP_034171856_1]

5. Acetyl-CoA ACP transacylase, EC 2.3.1.86
   Acyl carrier protein + Acetyl-CoA ⇌ Acetyl-ACP + CoA  (cytosol)
   Genes: ETEE_RS00410 [WP_034165763_1] or ETEE_RS12240 [WP_034171853_1] or ETEE_RS12225 [WP_034171856_1] or (acpP [WP_005293837_1] and ETEE_RS00410 [WP_034165763_1])

6. Beta-ketoacyl-ACP synthase (2), EC 2.3.1.180
   Acetyl-CoA + H+ + Malonyl-[acyl-carrier protein] → Acetoacetyl-ACP + CO2 + CoA  (cytosol)
   Genes: ETEE_RS00410 [WP_034165763_1] or ETEE_RS12240 [WP_034171853_1] or ETEE_RS12225 [WP_034171856_1]

7. 3-hydroxy-myristoyl-ACP synthesis
   Dodecanoyl-ACP (n-C12:0ACP) + 2 H+ + Malonyl-[acyl-carrier protein] + NADPH → (R)-3-Hydroxytetradecanoyl-[acyl-carrier protein] + Acyl carrier protein + CO2 + NADP+  (cytosol)
   Genes: (fabB [WP_034162660_1] and fabG [WP_034165765_1]) or (fabG [WP_034165765_1] and fabF [WP_034165766_1])

8. Malonyl-ACP decarboxylase, EC 4.1.1.87
   H+ + Malonyl-[acyl-carrier protein] → Acetyl-ACP + CO2  (cytosol)
   Genes: fabB [WP_034162660_1] or ETEE_RS12240 [WP_034171853_1] or ETEE_RS12225 [WP_034171856_1]

9. Acyl-CoA dehydrogenase (butanoyl-CoA), EC 1.3.99.3
   Butanoyl-CoA + FAD ⇌ Crotonoyl-CoA + FADH2  (cytosol)
   Genes: caiA [WP_012849490_1]

10. 3-hydroxyacyl-CoA dehydratase (3-hydroxybutanoyl-CoA), EC 4.2.1.55
   (S)-3-Hydroxybutanoyl-CoA ⇌ Crotonoyl-CoA + H2O  (cytosol)

11. Acyl-CoA dehydrogenase (hexanoyl-CoA), EC 1.3.99.3
   FAD + Hexanoyl-CoA (n-C6:0CoA) ⇌ FADH2 + Trans-Hex-2-enoyl-CoA  (cytosol)
   Genes: caiA [WP_012849490_1]

12. Acyl-CoA dehydrogenase (decanoyl-CoA), EC 1.3.99.3
   Decanoyl-CoA (n-C10:0CoA) + FAD ⇌ Trans-Dec-2-enoyl-CoA + FADH2  (cytosol)
   Genes: caiA [WP_012849490_1]

13. Acyl-CoA dehydrogenase (tetradecanoyl-CoA), EC 1.3.99.3
   FAD + Tetradecanoyl-CoA (n-C14:0CoA) ⇌ FADH2 + Trans-Tetradec-2-enoyl-CoA  (cytosol)
   Genes: caiA [WP_012849490_1]

14. 3-cis-2-trans-enoyl-CoA isomerase, EC 5.3.3.8
   Tetradecenoyl-CoA (n-C14:1CoA) ⇌ Trans-Tetradec-2-enoyl-CoA  (cytosol)
   Genes: tsr [WP_034164322_1]

15. Acyl-CoA dehydrogenase (hexadecanoyl-CoA), EC 1.3.99.3
   FAD + Palmitoyl-CoA (n-C16:0CoA) ⇌ FADH2 + Trans-Hexadec-2-enoyl-CoA  (cytosol)
   Genes: caiA [WP_012849490_1]

16. 3-cis-2-trans-enoyl-CoA isomerase, EC 5.3.3.8
   Hexadecenoyl-CoA (n-C16:1CoA) ⇌ Trans-Hexadec-2-enoyl-CoA  (cytosol)
   Genes: tsr [WP_034164322_1]

17. Acyl-CoA dehydrogenase (octadecanoyl-CoA)
   FAD + Stearoyl-CoA (n-C18:0CoA) ⇌ FADH2 + Trans-Octadec-2-enoyl-CoA  (cytosol)
   Genes: caiA [WP_012849490_1]

18. 3-cis-2-trans-enoyl-CoA isomerase, EC 5.3.3.8
   Octadecenoyl-CoA (n-C18:1CoA) ⇌ Trans-Octadec-2-enoyl-CoA  (cytosol)
   Genes: tsr [WP_034164322_1]

19. 3-hydroxyacyl-CoA dehydrogenase (acetoacetyl-CoA), EC 1.1.1.35
   (S)-3-Hydroxybutanoyl-CoA + NAD+ → Acetoacetyl-CoA + H+ + NADH  (cytosol)
   Genes: tsr [WP_034164322_1]

20. Phosphatidic acid synthase (Ecoli)
   Glycerol 3-phosphate + 0.14 Cis-hexadec-9-enoyl-[acyl-carrier protein] (n-C16:1) + 0.04 Myristoyl-ACP (n-C14:0ACP) + Cis-octadec-11-enoyl-[acyl-carrier protein] (n-C18:1) + 0.72 Palmitoyl-ACP (n-C16:0ACP) + 0.1 Cis-tetradec-7-enoyl-[acyl-carrier protein] (n-C14:1) → 2 Acyl carrier protein + 0.02 Phosphatidate (E.coli)  (cytosol)
   Genes: plsB [WP_034163027_1] and ETEE_RS08865 [WP_034163041_1]

21. CDP-Diacylglycerol synthetase (Ecoli)
   CTP + H+ + 0.02 Phosphatidate (E.coli) ⇌ Diphosphate + 0.02 CDPdiacylglycerol (E coli)  (cytosol)
   Genes: cdsA [WP_034163220_1]

22. CDP-Diacylglycerol pyrophostatase (Ecoli)
   H2O + 0.02 CDPdiacylglycerol (E coli) → CMP + 2 H+ + 0.02 Phosphatidate (E.coli)  (cytosol)
   Genes: ETEE_RS07105 [WP_034164003_1]

23. Phosphatidylglycerol synthase (Ecoli)
   Glycerol 3-phosphate + 0.02 CDPdiacylglycerol (E coli) ⇌ CMP + H+ + 0.02 Phosphatidylglycerophosphate (Ecoli)  (cytosol)
   Genes: pgsA [WP_012848878_1]

24. Phosphatidylglycerol phosphate phosphatase (Ecoli), EC 3.1.3.27
   H2O + 0.02 Phosphatidylglycerophosphate (Ecoli) → Phosphate + 0.02 Phosphatidylglycerol (Ecoli)  (cytosol)
   Genes: pgpA [WP_034163693_1] or ETEE_RS00345 [WP_034165505_1]

25. Phosphatidylserine syntase (Ecoli)
   L-Serine + 0.02 CDPdiacylglycerol (E coli) ⇌ CMP + H+ + 0.02 Phosphatidylserine (Ecoli)  (cytosol)
   Genes: WP_095666554.1

26. Phosphatidylserine decarboxylase (Ecoli), EC 4.1.1.65
   H+ + 0.02 Phosphatidylserine (Ecoli) → CO2 + 0.02 Phosphatidylethanolamine (ecoli)  (cytosol)
   Genes: WP_034162952.1

27. 3-hydroxyacyl-CoA dehydrogenase (3-oxohexanoyl-CoA), EC 1.1.1.35
   3-Oxohexanoyl-CoA + H+ + NADH ⇌ (S)-3-Hydroxyhexanoyl-CoA + NAD+  (cytosol)

28. 3-hydroxyacyl-CoA dehydrogenase (3-oxohexanoyl-CoA), EC 1.1.1.35
   (S)-3-Hydroxyhexanoyl-CoA + NAD+ → 3-Oxohexanoyl-CoA + H+ + NADH  (cytosol)
   Genes: tsr [WP_034164322_1]

29. 3-hydroxyacyl-CoA dehydrogenase (3-oxooctanoyl-CoA), EC 1.1.1.35
   3-Oxooctanoyl-CoA + H+ + NADH ⇌ (S)-3-Hydroxyoctanoyl-CoA + NAD+  (cytosol)

30. 3-hydroxyacyl-CoA dehydrogenase (3-oxooctanoyl-CoA), EC 1.1.1.35
   (S)-3-Hydroxyoctanoyl-CoA + NAD+ → 3-Oxooctanoyl-CoA + H+ + NADH  (cytosol)
   Genes: tsr [WP_034164322_1]

31. 3-hydroxyacyl-CoA dehydrogenase (3-oxodecanoyl-CoA), EC 1.1.1.35
   3-Oxodecanoyl-CoA + H+ + NADH ⇌ (S)-3-Hydroxydecanoyl-CoA + NAD+  (cytosol)

32. 3-hydroxyacyl-CoA dehydrogenase (3-oxodecanoyl-CoA), EC 1.1.1.35
   (S)-3-Hydroxydecanoyl-CoA + NAD+ → 3-Oxodecanoyl-CoA + H+ + NADH  (cytosol)
   Genes: tsr [WP_034164322_1]

33. 3-hydroxyacyl-CoA dehydrogenase (3-oxododecanoyl-CoA), EC 1.1.1.35
   3-Oxododecanoyl-CoA + H+ + NADH ⇌ (S)-3-Hydroxydodecanoyl-CoA + NAD+  (cytosol)

34. 3-hydroxyacyl-CoA dehydrogenase (3-oxododecanoyl-CoA), EC 1.1.1.35
   (S)-3-Hydroxydodecanoyl-CoA + NAD+ → 3-Oxododecanoyl-CoA + H+ + NADH  (cytosol)
   Genes: tsr [WP_034164322_1]

35. 3-hydroxyacyl-CoA dehydrogenase (3-oxotetradecanoyl-CoA), EC 1.1.1.35
   3-Oxotetradecanoyl-CoA + H+ + NADH ⇌ (S)-3-Hydroxytetradecanoyl-CoA + NAD+  (cytosol)

36. 3-hydroxyacyl-CoA dehydrogenase (3-oxotetradecanoyl-CoA), EC 1.1.1.35
   (S)-3-Hydroxytetradecanoyl-CoA + NAD+ → 3-Oxotetradecanoyl-CoA + H+ + NADH  (cytosol)
   Genes: tsr [WP_034164322_1]

37. 3-hydroxyacyl-CoA dehydrogenase (3-oxohexadecanoyl-CoA), EC 1.1.1.35
   3-Oxohexadecanoyl-CoA + H+ + NADH ⇌ (S)-3-Hydroxyhexadecanoyl-CoA + NAD+  (cytosol)

38. 3-hydroxyacyl-CoA dehydrogenase (3-oxohexadecanoyl-CoA), EC 1.1.1.35
   (S)-3-Hydroxyhexadecanoyl-CoA + NAD+ → 3-Oxohexadecanoyl-CoA + H+ + NADH  (cytosol)
   Genes: tsr [WP_034164322_1]

39. 3-hydroxyacyl-CoA dehydrogenase (3-oxooctadecanoyl-CoA), peroxisomal, EC 1.1.1.35
   3-Oxooctadecanoyl-CoA + H+ + NADH ⇌ (S)-3-Hydroxyoctadecanoyl-CoA + NAD+  (cytosol)

40. 3-hydroxyacyl-CoA dehydrogenase (3-oxooctadecanoyl-CoA), EC 1.1.1.35
   (S)-3-Hydroxyoctadecanoyl-CoA + NAD+ → 3-Oxooctadecanoyl-CoA + H+ + NADH  (cytosol)
   Genes: tsr [WP_034164322_1]

Subsystem: Membrane Lipid Metabolism